One subsystem of 1382920.3 (emmamglass/PATHGENN), a genome-scale metabolic model of Helicobacter pylori oki102: 3 reactions and 3 genes.
The model file names no subsystems; reactions are grouped by the subsystem or pathway that their identifiers have in BiGG, VMH, KEGG or MetaCyc, so a group may be only a fragment of its pathway.
The model names genes by KEGG entries, such as hpyb:HPOKI102_03900. These are probably homologs, not this organism's own genes.

1. UDP-N-acetylmuramate:L-alanine ligase (ADP-forming), EC 6.3.2.8
   UDP-MurNAc + ATP + L-Alanine => UDP-N-acetylmuramoyl-L-alanine + ADP + Phosphate + H+  (cytosol)
   Genes: hpyb:HPOKI102_03900

2. UDP-N-acetylmuramoyl-L-alanine:D-glutamate ligase(ADP-forming), EC 6.3.2.9
   UDP-N-acetylmuramoyl-L-alanine + ATP + D-Glutamate => UDP-N-acetylmuramoyl-L-alanyl-D-glutamate + ADP + Phosphate + H+  (cytosol)
   Genes: hpyb:HPOKI102_04545

3. Glutamate Racemase, EC 5.1.1.3
   L-Glutamate <=> D-Glutamate  (cytosol)
   Genes: hpyb:HPOKI102_04270

Genes: hpyb:HPOKI102_03900, hpyb:HPOKI102_04270, hpyb:HPOKI102_04545

Subsystem: D-Glutamine and D-glutamate metabolism